A KEGG organism pathway
Organism: Marinobacter sp. LQ44 (Prokaryotes > Bacteria > other Gammaproteobacteria > Marinobacter)
Genes are placed on KEGG's reference pathway by orthology. The organism may not use every step.

## Reaction sequence 1 (genes listed for only part of it)
(1) CO2 + D-Ribulose 1,5-bisphosphate => 3-Phospho-D-glycerate. Reaction R00024. No gene is listed for this step.
(2) 3-Phospho-D-glycerate => 3-Phospho-D-glyceroyl phosphate. ATP + 3-Phospho-D-glycerate <=> ADP + 3-Phospho-D-glyceroyl phosphate (R01512, EC 2.7.2.3). Catalysed by phosphoglycerate kinase: ASQ50_06415.
(3) 3-Phospho-D-glyceroyl phosphate => D-Glyceraldehyde 3-phosphate. D-Glyceraldehyde 3-phosphate + Orthophosphate + NAD+ <=> 3-Phospho-D-glyceroyl phosphate + NADH + H+ (R01061, EC 1.2.1.12, 1.2.1.59). Catalysed by glyceraldehyde 3-phosphate dehydrogenase (phosphorylating): ASQ50_19150, gapA (ASQ50_19740); glyceraldehyde-3-phosphate dehydrogenase (NAD(P)+) (phosphorylating): ASQ50_01600. Alternatively: D-Glyceraldehyde 3-phosphate + Orthophosphate + NADP+ <=> 3-Phospho-D-glyceroyl phosphate + NADPH + H+ (R01063, EC 1.2.1.59). Catalysed by glyceraldehyde-3-phosphate dehydrogenase (NAD(P)+) (phosphorylating): ASQ50_01600.
(4) D-Glyceraldehyde 3-phosphate <=> Glycerone phosphate (R01015, EC 5.3.1.1). Catalysed by triosephosphate isomerase (TIM): ASQ50_07715.
(5) D-Glyceraldehyde 3-phosphate + Glycerone phosphate => D-Fructose 1,6-bisphosphate. D-Fructose 1,6-bisphosphate <=> Glycerone phosphate + D-Glyceraldehyde 3-phosphate (R01068, EC 4.1.2.13). Catalysed by fructose-bisphosphate aldolase, class I: ASQ50_02775; fructose-bisphosphate aldolase, class II: ASQ50_06410.
(6) D-Fructose 1,6-bisphosphate => D-Fructose 6-phosphate. Reaction R00762. No gene is listed for this step.
(7) D-Fructose 6-phosphate + D-Glyceraldehyde 3-phosphate <=> D-Erythrose 4-phosphate + D-Xylulose 5-phosphate (R01067, EC 2.2.1.1). Catalysed by transketolase: ASQ50_06425.
(8) D-Erythrose 4-phosphate + Glycerone phosphate => Sedoheptulose 1,7-bisphosphate. Sedoheptulose 1,7-bisphosphate <=> Glycerone phosphate + D-Erythrose 4-phosphate (R01829, EC 4.1.2.13). Catalysed by fructose-bisphosphate aldolase, class I: ASQ50_02775; fructose-bisphosphate aldolase, class II: ASQ50_06410.
(9) From the product of step 7: D-Erythrose 4-phosphate + D-Fructose 6-phosphate => Sedoheptulose 7-phosphate + D-Glyceraldehyde 3-phosphate. Sedoheptulose 7-phosphate + D-Glyceraldehyde 3-phosphate <=> D-Erythrose 4-phosphate + D-Fructose 6-phosphate (R08575, EC 2.2.1.2). Catalysed by transaldolase: ASQ50_19215.
(10) From the product of step 8: Sedoheptulose 1,7-bisphosphate => Sedoheptulose 7-phosphate. Reaction R01845. No gene is listed for this step.
(11) Sedoheptulose 7-phosphate + D-Glyceraldehyde 3-phosphate <=> D-Ribose 5-phosphate + D-Xylulose 5-phosphate (R01641, EC 2.2.1.1). Catalysed by transketolase: ASQ50_06425.
(12) D-Ribose 5-phosphate <=> D-Ribulose 5-phosphate (R01056, EC 5.3.1.6). Catalysed by ribose 5-phosphate isomerase A: ASQ50_08180.
(13) From the product of step 11: D-Xylulose 5-phosphate => D-Ribulose 5-phosphate. D-Ribulose 5-phosphate <=> D-Xylulose 5-phosphate (R01529, EC 5.1.3.1). Catalysed by ribulose-phosphate 3-epimerase: ASQ50_12830.
(14) D-Ribulose 5-phosphate => D-Ribulose 1,5-bisphosphate. ATP + D-Ribulose 5-phosphate <=> ADP + D-Ribulose 1,5-bisphosphate (R01523, EC 2.7.1.19). Catalysed by phosphoribulokinase: ASQ50_12675.

## Reaction sequence 2 (genes listed for only part of it)
(1) Phosphoenolpyruvate => Oxaloacetate. Orthophosphate + Oxaloacetate <=> H2O + Phosphoenolpyruvate + CO2 (R00345, EC 4.1.1.31). Catalysed by phosphoenolpyruvate carboxylase: ASQ50_16685.
(2) Oxaloacetate <=> L-Aspartate. Reaction R00355. No gene is listed for this step.
(3) L-Aspartate <=> Oxaloacetate. Reaction R00355. No gene is listed for this step.
(4) Oxaloacetate => Phosphoenolpyruvate. ATP + Oxaloacetate <=> ADP + Phosphoenolpyruvate + CO2 (R00341, EC 4.1.1.49). Catalysed by phosphoenolpyruvate carboxykinase (ATP): ASQ50_11700.

## Further reactions
(S)-Malate <=> Pyruvate + CO2. (S)-Malate + NADP+ <=> Pyruvate + CO2 + NADPH + H+ (R00216, EC 1.1.1.40). Catalysed by malate dehydrogenase (oxaloacetate-decarboxylating)(NADP+): ASQ50_15165.

This pathway is Carbon fixation in photosynthetic organisms - Marinobacter sp. LQ44.
KEGG pathway mlq00710
Class: Metabolism > Energy metabolism
